Nitrogen metabolism in Escherichia coli PA5
Subsystem of AGORA2 Escherichia coli PA5, a genome-scale metabolic model of Escherichia coli PA5, version 2.01. It holds 6 reactions and 3 genes.

reaction | equation | compartment | EC | gene rule | PMID
carbamate hydro-lyase | Cyanate + H2O → Carbamate | cytosol | 4.2.1.104 | ECPA5_RS23060 | -
carbamate hydro-lyase | Carbamate + 2 H+ ⇌ CO2 + Ammonium | cytosol | 4.2.1.104 | ECPA5_RS23060 | -
Cyanate C-N-lyase | Cyanate + H+ + Bicarbonate ⇌ Carbamate + CO2 | cytosol | - | ECPA5_RS23060 | -
nitric oxide dioxygenase | NADH + 2 Nitric oxide + 2 O2 → H+ + NAD+ + 2 Nitrate | cytosol | 1.14.12.17 | 1005490.3.3271_88.peg | -
nitric oxide dioxygenase | NADPH + 2 Nitric oxide + 2 O2 → H+ + NADP+ + 2 Nitrate | cytosol | 1.14.12.17 | 1005490.3.3271_88.peg | -
Ureidoglycolate hydrolase | H2O + 2 H+ + (-)-Ureidoglycolate → CO2 + glyoxylate + 2 Ammonium | cytosol | 3.5.3.19 | ECPA5_RS22205 | -

Genes: ECPA5_RS23060, 1005490.3.3271_88.peg, ECPA5_RS22205